# Phosphatidylcholine Biosynthesis PC(22:5(4Z,7Z,10Z,13Z,16Z)/18:4(6Z,9Z,12Z,15Z)) (SMP0150416, PW152085)

Organism: Bos taurus
Category: Metabolite Pathway / Metabolic
Propagated by homology from SMP0014922

## Reactions among these elements
1. Ethanolamine + Adenosine triphosphate => O-Phosphoethanolamine + Adenosine diphosphate + Hydrogen Ion; catalyst: Choline/ethanolamine kinase
2. Cytidine triphosphate + O-Phosphoethanolamine => Pyrophosphate + CDP-ethanolamine; catalyst: Ethanolamine-phosphate cytidylyltransferase (PCYT2)
3. CDP-ethanolamine + DG(22:5(4Z,7Z,10Z,13Z,16Z)/18:4(6Z,9Z,12Z,15Z)/0:0) => Cytidine monophosphate + PE(22:5(4Z,7Z,10Z,13Z,16Z)/18:4(6Z,9Z,12Z,15Z)); catalyst: Choline/ethanolaminephosphotransferase
4. S-Adenosylmethionine + PE(22:5(4Z,7Z,10Z,13Z,16Z)/18:4(6Z,9Z,12Z,15Z)) => S-Adenosylhomocysteine + PE-NMe(22:5(4Z,7Z,10Z,13Z,16Z)/18:4(6Z,9Z,12Z,15Z)); catalyst: Phosphatidylethanolamine N-methyltransferase
5. PE-NMe(22:5(4Z,7Z,10Z,13Z,16Z)/18:4(6Z,9Z,12Z,15Z)) + S-Adenosylmethionine => PE-NMe2(22:5(4Z,7Z,10Z,13Z,16Z)/18:4(6Z,9Z,12Z,15Z)) + S-Adenosylhomocysteine; catalyst: Phosphatidylethanolamine N-methyltransferase
6. S-Adenosylmethionine + PE-NMe2(22:5(4Z,7Z,10Z,13Z,16Z)/18:4(6Z,9Z,12Z,15Z)) => S-Adenosylhomocysteine + PC(22:5(4Z,7Z,10Z,13Z,16Z)/18:4(6Z,9Z,12Z,15Z)); catalyst: Phosphatidylethanolamine N-methyltransferase
7. Choline + Adenosine triphosphate => Phosphorylcholine + Adenosine diphosphate; catalyst: Choline/ethanolamine kinase
8. Phosphorylcholine + Cytidine triphosphate + Hydrogen Ion => CDP-Choline + Pyrophosphate; catalyst: Choline-phosphate cytidylyltransferase (PCYT2)
9. CDP-Choline + DG(22:5(4Z,7Z,10Z,13Z,16Z)/18:4(6Z,9Z,12Z,15Z)/0:0) => Cytidine monophosphate + Hydrogen Ion + PC(22:5(4Z,7Z,10Z,13Z,16Z)/18:4(6Z,9Z,12Z,15Z)); catalyst: Choline/ethanolaminephosphotransferase
10. Phosphorylcholine => CDP-Choline; catalyst: Choline-phosphate cytidylyltransferase A (PCYT2)
11. PS(22:5(4Z,7Z,10Z,13Z,16Z)/18:4(6Z,9Z,12Z,15Z)) => PE(22:5(4Z,7Z,10Z,13Z,16Z)/18:4(6Z,9Z,12Z,15Z)) + Carbon dioxide; catalyst: Phosphatidylserine decarboxylase

## Proteins
Ethanolamine-phosphate cytidylyltransferase (PCYT2, Q5EA75); Phosphatidylethanolamine N-methyltransferase (PEMT, Q7YRH6); Choline-phosphate cytidylyltransferase; Choline/ethanolamine kinase; Choline/EthanolaminePhosphoTransferase

## Genes in the diagram
CHKA, CHPT1

## Metabolites
Adenosine diphosphate; Adenosine triphosphate; Carbon dioxide; CDP-Choline; CDP-ethanolamine; Choline; Cytidine monophosphate; Cytidine triphosphate; DG(22:5(4Z,7Z,10Z,13Z,16Z)/18:4(6Z,9Z,12Z,15Z)/0:0); Ethanolamine; Hydrogen Ion; O-Phosphoethanolamine; PC(22:5(4Z,7Z,10Z,13Z,16Z)/18:4(6Z,9Z,12Z,15Z)); PE(22:5(4Z,7Z,10Z,13Z,16Z)/18:4(6Z,9Z,12Z,15Z)); PE-NMe(22:5(4Z,7Z,10Z,13Z,16Z)/18:4(6Z,9Z,12Z,15Z)); PE-NMe2(22:5(4Z,7Z,10Z,13Z,16Z)/18:4(6Z,9Z,12Z,15Z)); Phosphorylcholine; PS(22:5(4Z,7Z,10Z,13Z,16Z)/18:4(6Z,9Z,12Z,15Z)); Pyrophosphate; S-Adenosylhomocysteine; S-Adenosylmethionine

## Summary
Phosphatidylcholines (PC) are a class of phospholipids that incorporate a phosphocholine headgroup into a diacylglycerol backbone. They are the most abundant phospholipid in eukaryotic cell membranes and has both structural and signalling roles. In eukaryotes, there exist two phosphatidylcholine biosynthesis pathways: the Kennedy pathway and the methylation pathway. The Kennedy pathway begins with the direct phosphorylation of free choline into phosphocholine followed by conversion into CDP-choline and subsequently phosphatidylcholine. It is the major synthesis route in animals. The methylation pathway involves the 3 successive methylations of phosphatidylethanolamine to form phosphatidylcholine. The first reaction of the Kennedy pathway involves the cytosol-localized enzyme choline/ethanolamine kinase catalyzing the conversion of choline into phosphocholine. Second, choline-phosphate cytidylyltransferase, localized to the endoplasmic reticulum membrane, catalyzes the conversion of phosphocholine to CDP-choline. Last, choline/ethanolaminephosphotransferase catalyzes phosphatidylcholine biosynthesis from CDP-choline. It requires either magnesium or manganese ions as cofactors. A parallel Kennedy pathway forms phosphatidylethanolamine from ethanolamine - the only difference being a different enzyme, ethanolamine-phosphate cytidylyltransferase, catalyzing the second step. Phosphatidylethanolamine is also synthesized from phosphatidylserine in the mitochondrial membrane by phosphatidylserine decarboxylase. Phosphatidylethanolamine funnels into the methylation pathway in which phosphatidylethanolamine N-methyltransferase (PEMT) then catalyzes three sequential N-methylation steps to convert phosphatidylethanolamine to phosphatidylcholine. PEMT uses S-adenosyl-L-methionine as a methyl donor.

## References
PMID 16305752, PMID 19393038, PMID 6859873